Histidine metabolism in Halorubrum lacusprofundi (strain ATCC 49239 / DSM 5036 / JCM 8891 / ACAM 34)
Subsystem of Path2Models BMID000000141623, a genome-scale metabolic model of Halorubrum lacusprofundi (strain ATCC 49239 / DSM 5036 / JCM 8891 / ACAM 34). It holds 11 reactions and 24 genes.
The model assigns no subsystems; reactions are grouped by the KEGG pathway of their KEGG reaction, so a group may be only a fragment of its pathway. Arrows are two-way because the pipeline did not curate directions.

reaction | equation | compartment | EC | gene rule | PMID
1-(5-phospho-D-ribosyl)-ATP:diphosphate phospho-alpha-D-ribosyl-transferase | ATP + 5-phosphoribosyl diphosphate ⇌ diphosphate(3-) + 1-(5-phospho-D-ribosyl)-ATP | intracellular | 2.4.2.17 | hisG [Hlac_2637] or MetaCyc_GIWW_2692_MONOMER | -
Phosphoribosyl-ATP pyrophosphohydrolase | H(+) + diphosphate(3-) + 1-(5-phosphoribosyl)-5'-AMP ⇌ 1-(5-phospho-D-ribosyl)-ATP + H2O | intracellular | 3.6.1.31 | hisE [Hlac_0369] or MetaCyc_GIWW_382_MONOMER | -
5-Amino-2-oxopentanoate:2-oxoglutarate aminotransferase | 3-(imidazol-4-yl)-2-oxopropyl phosphate(2-) + L-glutamate ⇌ L-histidinol phosphate(1-) + 2-oxoglutarate | intracellular | 2.6.1.9 | hisC [Hlac_1344] or MetaCyc_GIWW_1370_MONOMER | -
L-Histidinol-phosphate phosphohydrolase | L-histidinol(1+) + phosphate ⇌ L-histidinol phosphate(1-) + H2O | intracellular | 3.1.3.15 | HLAC_RS06715 [Hlac_1354] or MetaCyc_GIWW_1380_MONOMER | -
D-erythro-1-(Imidazol-4-yl)glycerol 3-phosphate hydro-lyase | 3-(imidazol-4-yl)-2-oxopropyl phosphate(2-) + H2O ⇌ D-erythro-1-(imidazol-4-yl)glycerol 3-phosphate(2-) | intracellular | 4.2.1.19 | hisB [Hlac_2701] or MetaCyc_GIWW_2758_MONOMER | -
R04558 | H(+) + D-erythro-1-(imidazol-4-yl)glycerol 3-phosphate(2-) + 5-amino-1-(5-phospho-D-ribosyl)imidazole-4-carboxamide(2-) + L-glutamate ⇌ 5-[(5-phospho-1-deoxy-D-ribulos-1-ylimino)methylamino]-1-(5-phospho-D-ribosyl)imidazole-4-carboxamide + L-glutamine zwitterion | intracellular | 2.4.2.-, 4.1.3.- | hisF [Hlac_0547] or hisH [Hlac_0375] or MetaCyc_GIWW_388_MONOMER or MetaCyc_GIWW_563_MONOMER | -
N-(5'-Phospho-D-ribosylformimino)-5-amino-1- (5''-phospho-D-ribosyl)-4-imidazolecarboxamide ketol-isomerase | 1-(5-phospho-D-ribosyl)-5-[(5-phospho-D-ribosylamino)methylideneamino]imidazole-4-carboxamide(4-) ⇌ 5-[(5-phospho-1-deoxy-D-ribulos-1-ylimino)methylamino]-1-(5-phospho-D-ribosyl)imidazole-4-carboxamide | intracellular | 5.3.1.16 | hisA [Hlac_2699] or MetaCyc_GIWW_2756_MONOMER | -
1-(5-phospho-D-ribosyl)-AMP 1,6-hydrolase | 1-(5-phospho-D-ribosyl)-5-[(5-phospho-D-ribosylamino)methylideneamino]imidazole-4-carboxamide(4-) ⇌ 1-(5-phosphoribosyl)-5'-AMP + H2O | intracellular | 3.5.4.19 | hisI [Hlac_2182] or MetaCyc_GIWW_2230_MONOMER | -
Imidazole acetaldehyde:NAD+ oxidoreductase | 2 H(+) + NADH(2-) + imidazole-4-acetate ⇌ imidazole-4-acetaldehyde + H2O + NAD(+) | intracellular | 1.2.1.3 | HLAC_RS05705 [Hlac_1152] or xacF [Hlac_2240] or HLAC_RS15000 [Hlac_3047] or MetaCyc_GIWW_3109_MONOMER | -
L-histidinal:NAD+ oxidoreductase | H2O + L-histidinal + NAD(+) ⇌ 2 H(+) + NADH(2-) + L-histidine zwitterion | intracellular | 1.1.1.23 | hisD [Hlac_2478] or MetaCyc_GIWW_2531_MONOMER | -
L-Histidinol:NAD+ oxidoreductase | H(+) + NADH(2-) + L-histidinal ⇌ L-histidinol(1+) + NAD(+) | intracellular | 1.1.1.23 | hisD [Hlac_2478] or MetaCyc_GIWW_2531_MONOMER | -